One subsystem of kegg_model (ArnaudBelcour/kegg2bipartitegraph), a genome-scale metabolic model of an organism or community that the file does not name: 11 reactions and 15 genes.

1. pyruvate:(E)-oct-2-enal acetaldehydetransferase (decarboxylating)
   Pyruvate + trans-2-Octenal -> (S)-3-Acetyloctanal + CO2  (cytosol)
   Genes: K21428

2. R11672
   (S)-3-Acetyloctanal + Amino acid -> 2-Methyl-3-n-amyl-dihydropyrrole + 2-Oxo acid  (cytosol)
   Genes: K21778

3. 2-methyl-3-n-amyl-dihydropyrrole:amine oxidoreductase
   2-Methyl-3-n-amyl-dihydropyrrole + FAD -> 2-Methyl-3-n-amyl-pyrrole + FADH2  (cytosol)
   Genes: K21779

4. R11662
   4-Methoxy-2,2'-bipyrrole-5-carbaldehyde + 2-Methyl-3-n-amyl-pyrrole + ATP -> Prodigiosin + ADP + Orthophosphate  (cytosol)
   Genes: K21787

5. L-prolyl-[peptidyl-carrier protein]:electron-transfer flavoprotein oxidoreductase
   L-Prolyl-[pcp] + 2 Electron-transferring flavoprotein -> Pyrrole-2-carbonyl-[pcp] + 2 Reduced electron-transferring flavoprotein  (cytosol)
   Genes: K12721 or K21782

6. R11665
   Pyrrole-2-carbonyl-[pcp] + Acyl-carrier protein -> Pyrrolyl-2-carboxyl-S-[acyl-carrier protein] + Peptidyl-carrier protein  (cytosol)
   Genes: K21783

7. L-proline:[peptidyl-carrier protein] ligase (AMP-forming)
   L-Proline + Peptidyl-carrier protein + ATP -> L-Prolyl-[pcp] + AMP + Diphosphate  (cytosol)
   Genes: K12719 or K12720 or K21780 or K21781

8. R11667
   Pyrrolyl-2-carboxyl-S-[acyl-carrier protein] + Malonyl-CoA + L-Serine -> 4-Hydroxy-2,2'-bipyrrole-5-methanol + CoA + Acyl-carrier protein + 2 CO2 + H2O  (cytosol)
   Genes: K21784

9. 4-hydroxy-2,2'-bipyrrole-5-methanal:NADP+ oxidoreductase
   4-Hydroxy-2,2'-bipyrrole-5-methanol + NADP+ -> 4-Hydroxy-2,2'-bipyrrole-5-carbaldehyde + NADPH + H+  (cytosol)
   Genes: K21785

10. S-adenosyl-L-methionine:4-hydroxy-2,2'-bipyrrole-5-carbaldehyde 4-O-methyltransferase
   4-Hydroxy-2,2'-bipyrrole-5-carbaldehyde + S-Adenosyl-L-methionine -> 4-Methoxy-2,2'-bipyrrole-5-carbaldehyde + S-Adenosyl-L-homocysteine  (cytosol)
   Genes: K21786 or K27675

11. 4-hydroxy-2,2'-bipyrrole-5-methanal:NAD+ oxidoreductase
   4-Hydroxy-2,2'-bipyrrole-5-methanol + NAD+ -> 4-Hydroxy-2,2'-bipyrrole-5-carbaldehyde + NADH + H+  (cytosol)
   Genes: K21785

Genes: K12721, K21782, K21785, K21428, K21784, K21783, K21787, K12719, K12720, K21780, K21781, K21778, K21779, K21786, K27675

Subsystem: Prodigiosin biosynthesis, L-proline => prodigiosin